One subsystem of 2774_or_mb1_mdr_rdr_dp_mb2_lib_bz_fix (JorgeAEP/JorgeEspejel_MasterThesis), a genome-scale metabolic model of an organism or community that the file does not name: 7 reactions and 5 genes.
The model file names no subsystems; reactions are grouped by the subsystem or pathway that their identifiers have in BiGG, VMH, KEGG or MetaCyc, so a group may be only a fragment of its pathway.

1. A6PAG
   ATP + D-Galactose → ADP + H+ + D-Galactose 6-phosphate  (cytosol)

2. CD6P
   CTP + D-Fructose 6-phosphate → CDP + D-Fructose 1,6-bisphosphate + H+  (cytosol)
   Genes: LFDGHD_00445

3. D Fructose 1 phosphate D glyceraldehyde 3 phosphate lyase, EC 4.1.2.13
   D-Fructose 1-phosphate ⇌ Dihydroxyacetone phosphate + D-Glyceraldehyde  (cytosol)
   Genes: LFDGHD_03762

4. ID6P
   D-Fructose 6-phosphate + ITP → D-Fructose 1,6-bisphosphate + H+ + IDP  (cytosol)
   Genes: LFDGHD_00445

5. Mannose 1 phosphate guanylyltransferase, EC 2.7.7.13
   GTP + H+ + D-Mannose 1-phosphate → GDP-D-mannose + Diphosphate  (cytosol)
   Genes: LFDGHD_01963 or LFDGHD_02557 or LFDGHD_03955

6. D sorbitol dehydrogenase  D fructose producing, EC 1.1.1.14, 1.1.1.15
   NAD+ + D-Sorbitol → D-Fructose + H+ + NADH  (cytosol)

7. UTP:D-fructose-6-phosphate 1-phosphotransferase EC:2.7.1.11
   D-Fructose 6-phosphate + UTP → D-Fructose 1,6-bisphosphate + H+ + UDP  (cytosol)
   Genes: LFDGHD_00445

Subsystem: Fructose and mannose metabolism